Chlorocyclohexane and chlorobenzene degradation - Klebsiella pneumoniae blaNDM-1
KEGG pathway kpb00361
Organism: Klebsiella pneumoniae blaNDM-1 (Prokaryotes > Bacteria > Enterobacteria > Klebsiella)
Projected from a reference pathway through KEGG orthologs, so not all of it need apply to this organism.
Class: Metabolism > Xenobiotics biodegradation and metabolism

Reactions
* 2,5-Dichloro-carboxymethylenebut-2-en-4-olide => 2,5-Dichloro-4-oxohex-2-enedioate. 2,5-Dichloro-carboxymethylenebut-2-en-4-olide + H2O <=> 2,5-Dichloro-4-oxohex-2-enedioate (R06835, EC 3.1.1.45). Catalysed by carboxymethylenebutenolidase: FH42_17995, FH42_13370.
* cis-2-Chloro-4-carboxymethylenebut-2-en-1,4-olide => 2-Chloromaleylacetate. cis-2-Chloro-4-carboxymethylenebut-2-en-1,4-olide + H2O <=> 2-Chloromaleylacetate (R05511, EC 3.1.1.45). Catalysed by carboxymethylenebutenolidase: FH42_17995, FH42_13370.
* trans-4-Carboxymethylenebut-2-en-4-olide => 2-Maleylacetate. trans-4-Carboxymethylenebut-2-en-4-olide + H2O <=> 2-Maleylacetate (R06838, EC 3.1.1.45). Catalysed by carboxymethylenebutenolidase: FH42_17995, FH42_13370.
* 4-Chlorocatechol => 3-Chloro-cis,cis-muconate. 4-Chlorocatechol + Oxygen <=> 3-Chloro-cis,cis-muconate (R04258, EC 1.13.11.1). Catalysed by catechol 1,2-dioxygenase: FH42_05440.
* cis-4-Carboxymethylenebut-2-en-4-olide => 2-Maleylacetate. cis-4-Carboxymethylenebut-2-en-4-olide + H2O <=> 2-Maleylacetate (R03893, EC 3.1.1.45). Catalysed by carboxymethylenebutenolidase: FH42_17995, FH42_13370.
* 3-Chloro-cis,cis-muconate => Protoanemonin. 3-Chloro-cis,cis-muconate <=> Protoanemonin + Hydrochloric acid + CO2 (R05390, EC 5.5.1.1). Catalysed by muconate cycloisomerase: FH42_05450.
* Protoanemonin => cis-Acetylacrylate. Protoanemonin + H2O <=> cis-Acetylacrylate (R05510, EC 3.1.1.45). Catalysed by carboxymethylenebutenolidase: FH42_17995, FH42_13370.
* Tetrachlorocatechol => Tetrachloro-cis,cis-muconate. Tetrachlorocatechol + Oxygen <=> Tetrachloro-cis,cis-muconate (R09134, EC 1.13.11.1). Catalysed by catechol 1,2-dioxygenase: FH42_05440.
* 2,3,5-Trichlorodienelactone => 2,3,5-Trichloromaleylacetate. 2,3,5-Trichlorodienelactone + H2O <=> 2,3,5-Trichloromaleylacetate (R09136, EC 3.1.1.45). Catalysed by carboxymethylenebutenolidase: FH42_17995, FH42_13370.

Compounds on the reference map, across all species
CO2; Succinate; Catechol; Phenol; Glycolate; Hydroquinone; 2-Hydroxymuconate semialdehyde; Benzene; 4-Chlorophenol; 2-Maleylacetate; 4-Chlorocatechol; Pentachlorophenol; 2,4-Dichlorophenol; Benzene-1,2,4-triol; 3,5-Dichlorocatechol; Tetrachlorohydroquinone; 2-Chloro-cis,cis-muconate; 3-Chloro-cis,cis-muconate; 2,4-Dichlorophenoxyacetate; 2,4-Dichloro-cis,cis-muconate; cis-1,2-Dihydrobenzene-1,2-diol; cis-4-Carboxymethylenebut-2-en-4-olide; 2-Chloro-2,5-dihydro-5-oxofuran-2-acetate; cis-2-Chloro-4-carboxymethylenebut-2-en-1,4-olide; trans-2-Chloro-4-carboxymethylenebut-2-en-1,4-olide; 3-Chlorocatechol; 6-Chlorobenzene-1,2,4-triol; 2-Chloromaleylacetate; 1,2,4-Trichlorobenzene; gamma-Pentachlorocyclohexene; 1,3,4,6-Tetrachloro-1,4-cyclohexadiene; 2,4,5-Trichloro-2,5-cyclohexadiene-1-ol; 2,5-Dichloro-2,5-cyclohexadiene-1,4-diol; 2,5-Dichlorohydroquinone; Chlorohydroquinone; 2,5-Dichlorophenol; cis,cis-4-Hydroxymuconic semialdehyde; Chloroacetic acid; beta-1,2,3,4,5,6-Hexachlorocyclohexane; delta-3,4,5,6-Tetrachlorocyclohexene; Chlorobenzene; Lindane; 4-Chlorophenoxyacetate; 5-Chloro-2-hydroxymuconic semialdehyde; Protoanemonin; cis-Acetylacrylate; 1,4-Dichlorobenzene; 3,6-Dichloro-cis-1,2-dihydroxycyclohexa-3,5-diene; 3,6-Dichlorocatechol; 2,5-Dichloro-cis,cis-muconate; 2,6-Dichlorophenol; 2,6-Dichlorohydroquinone; 2,4,6-Trichlorophenol; 2,3,6-Trichlorohydroquinone; 2,4,5-Trichlorophenoxyacetic acid; 2,4,5-Trichlorophenol; 5-Chloro-1,2,4-trihydroxybenzene; 2-Hydroxy-1,4-benzoquinone; 5,6-Dichloro-1,3-cyclohexadiene; 3,4,6-Trichlorocatechol; 3,4,6-Trichloro-cis-1,2-dihydroxycyclohexa-3,5-diene; 2,3,5-Trichloro-cis,cis-muconate; 2,5-Dichloro-carboxymethylenebut-2-en-4-olide; 2,5-Dichloro-4-oxohex-2-enedioate; 2-Chloro-3-oxoadipate; 3-Chloro-cis-1,2-dihydroxycyclohexa-3,5-diene; trans-4-Carboxymethylenebut-2-en-4-olide; 2,4-Dichloroaniline; 4-Chloroaniline; beta-2,3,4,5,6-Pentachlorocyclohexanol; beta-2,3,5,6-Tetrachloro-1,4-cyclohexanediol; 3-Chloro-2-hydroxymuconic semialdehyde; 1,2,3,4-Tetrachlorobenzene; cis-Chlorobenzene dihydrodiol; Tetrachlorocatechol; Tetrachloro-cis,cis-muconate; 2,3,5-Trichlorodienelactone; 2,3,5-Trichloromaleylacetate; 2,4-Dichloro-3-oxoadipate; Chloranil; 2,6-Dichloro-p-benzoquinone; 2,5-Dichloro-p-benzoquinone; 5-Chloro-2-hydroxy-p-benzoquinone

Related pathways
* Citrate cycle (TCA cycle); Benzoate degradation; Glyoxylate and dicarboxylate metabolism
